Xylene degradation in Bacteroides fragilis CL03T00C08
Subsystem of AGORA2 Bacteroides fragilis CL03T00C08, a genome-scale metabolic model of Bacteroides fragilis CL03T00C08, version 2.01. It holds 3 reactions and 2 genes.

reaction | equation | compartment | EC | gene rule | PMID
2-Hydroxy-3-carboxy-6-oxo-7-methylocta-2,4-dienoate carboxy-lyase | 2-Hydroxy-3-carboxy-6-oxo-7-methylocta-2,4-dienoate + H+ ⇌ 2-Hydroxy-6-oxo-7-methylocta-2,4-dienoate + CO2 | cytosol | - | WP_032532370.1 | -
2-Hydroxy-6-oxo-7-methylocta-2,4-dienoate acylhydrolase | 2-Hydroxy-6-oxo-7-methylocta-2,4-dienoate + H2O ⇌ H+ + Isobutyrate, 2-Methylpropanoate + 2-Oxopent-4-enoate | cytosol | - | HMPREF1066_RS09785 | -
2-hydroxymuconic semi-aldehyde (m-xylene) | Acetate + H+ + 2-Oxopent-4-enoate ⇌ 2-Hydroxy-6-oxo-hept-2,4-dienoate + H2O | cytosol | - | HMPREF1066_RS09785 | -

Genes: WP_032532370.1, HMPREF1066_RS09785